Lactobacillus gasseri strain PSS7772D (Tjmoutinho/Lactobacillus): Amino sugar and nucleotide sugar metabolism
Organism: Lactobacillus gasseri
14 reactions and 11 genes.
The model file names no subsystems; reactions are grouped by the subsystem or pathway that their identifiers have in BiGG, VMH, KEGG or MetaCyc, so a group may be only a fragment of its pathway.

1. CDP-3,6-dideoxy-D-glucose 2-epimerase (rxn02975_c), EC 5.1.3.10
   CDPparatose ⇌ CDPtyvelose  (cytosol)
   Genes: 1596__SBML_DOT$SBML_DOT__peg_._1270

2. N-Acetyl-D-glucosamine-6-phosphate amidohydrolase (rxn01484_c), EC 3.5.1.25
   H2O + N-Acetyl-D-glucosamine 6-phosphate ⇌ Acetate + D-Glucosamine phosphate  (cytosol)
   Genes: 1596__SBML_DOT$SBML_DOT__peg_._355

3. D-glucosamine-6-phosphate aminohydrolase (ketol isomerizing) (rxn00552_c), EC 3.5.99.6
   H2O + D-Glucosamine phosphate → NH3 + D-fructose-6-phosphate  (cytosol)
   Genes: 1596__SBML_DOT$SBML_DOT__peg_._1741

4. D-Glucosamine 1-phosphate 1,6-phosphomutase (rxn01485_c), EC 5.4.2.10
   D-Glucosamine1-phosphate ⇌ D-Glucosamine phosphate  (cytosol)
   Genes: 1596__SBML_DOT$SBML_DOT__peg_._544

5. N-Acetyl-D-glucosamine 6-phosphate 2-epimerase (rxn01506_c), EC 5.1.3.9
   N-Acetyl-D-glucosamine 6-phosphate ⇌ N-Acetylmannosamine 6-phosphate  (cytosol)
   Genes: 1596__SBML_DOT$SBML_DOT__peg_._871

6. ATP:N-acyl-D-mannosamine 6-phosphotransferase (rxn01951_c), EC 2.7.1.60
   ATP + N-Acetyl-D-mannosamine ⇌ ADP + H+ + N-Acetylmannosamine 6-phosphate  (cytosol)
   Genes: 1596__SBML_DOT$SBML_DOT__peg_._177

7. UDP-N-acetylmuramate:NADP+ oxidoreductase (rxn02285_c), EC 1.1.1.158, 1.3.1.98
   NADP + UDP-MurNAc ⇌ NADPH + H+ + UDP-N-acetylglucosamine enolpyruvate  (cytosol)
   Genes: 1596__SBML_DOT$SBML_DOT__peg_._537

8. Phosphoenolpyruvate:UDP-N-acetyl-D-glucosamine 1-carboxyvinyl-transferase (rxn00461_c), EC 2.5.1.7
   UDP-N-acetylglucosamine + Phosphoenolpyruvate ⇌ Phosphate + UDP-N-acetylglucosamine enolpyruvate  (cytosol)
   Genes: 1596__SBML_DOT$SBML_DOT__peg_._148

9. Acetyl-CoA:D-glucosamine-1-phosphate N-acetyltransferase (rxn03638_c), EC 2.3.1.157
   Acetyl-CoA + D-Glucosamine1-phosphate → CoA + H+ + N-Acetyl-D-glucosamine1-phosphate  (cytosol)
   Genes: 1596__SBML_DOT$SBML_DOT__peg_._164 and 1596__SBML_DOT$SBML_DOT__peg_._164

10. UTP:N-acetyl-alpha-D-glucosamine-1-phosphate uridylyltransferase (rxn00293_c), EC 2.7.7.23
   UTP + N-Acetyl-D-glucosamine1-phosphate ⇌ PPi + UDP-N-acetylglucosamine  (cytosol)
   Genes: 1596__SBML_DOT$SBML_DOT__peg_._164 and 1596__SBML_DOT$SBML_DOT__peg_._164

11. UDP-N-acetyl-D-glucosamine 2-epimerase (rxn00292_c), EC 3.2.1.183, 5.1.3.14
   H2O + UDP-N-acetylglucosamine → UDP + N-Acetyl-D-mannosamine  (cytosol)
   Genes: 1596__SBML_DOT$SBML_DOT__peg_._1270

12. UDP-N-acetyl-D-glucosamine 4-epimerase (rxn00295_c), EC 5.1.3.2, 5.1.3.7
   UDP-N-acetylglucosamine ⇌ UDP-N-acetyl-D-galactosamine  (cytosol)
   Genes: 1596__SBML_DOT$SBML_DOT__peg_._1677

13. UDP-N-acetyl-D-glucosamine 2-epimerase (rxn00297_c), EC 5.1.3.14
   UDP-N-acetylglucosamine ⇌ UDP-N-acetyl-D-mannosamine  (cytosol)
   Genes: 1596__SBML_DOT$SBML_DOT__peg_._1270

14. ATP:D-galacturonate 1-phosphotransferase (rxn01455_c), EC 2.7.1.44
   ATP + D-Galacturonate ⇌ ADP + H+ + D-Galacturonate 1-phosphate  (cytosol)
   Genes: 1596__SBML_DOT$SBML_DOT__peg_._1359

Genes: 1596__SBML_DOT$SBML_DOT__peg_._1270, 1596__SBML_DOT$SBML_DOT__peg_._1677, 1596__SBML_DOT$SBML_DOT__peg_._355, 1596__SBML_DOT$SBML_DOT__peg_._177, 1596__SBML_DOT$SBML_DOT__peg_._1741, 1596__SBML_DOT$SBML_DOT__peg_._871, 1596__SBML_DOT$SBML_DOT__peg_._537, 1596__SBML_DOT$SBML_DOT__peg_._148, 1596__SBML_DOT$SBML_DOT__peg_._164, 1596__SBML_DOT$SBML_DOT__peg_._1359, 1596__SBML_DOT$SBML_DOT__peg_._544